One subsystem of SRR9221893.asm1 (Gibbons-Lab/2021_microbiome_course_data), a genome-scale metabolic model of an organism or community that the file does not name: 4 reactions and 4 genes.
The model file names no subsystems; reactions are grouped by the subsystem or pathway that their identifiers have in BiGG, VMH, KEGG or MetaCyc, so a group may be only a fragment of its pathway.

1. Aldehyde dehydrogenase  formaldehyde  NAD, EC 1.2.1.46
   Formaldehyde + H2O + Nicotinamide adenine dinucleotide -> Formate + 2 H+ + Nicotinamide adenine dinucleotide - reduced  (cytosol)
   Genes: k79_70_63

2. Nitronate Monooxygenase
   Ethanolamine + Reduced FMN + O2 -> Acetaldehyde + FMN C17H19N4O9P + Nitrite + 6 H+  (cytosol)
   Genes: k79_92_224

3. CMCBTFL
   Carboxymycobactin T (R=8 carbon, final carbon is carboxyl group) [cytosol] + Iron (Fe3+) [extracellular space] -> Iron(III) chelated carboxymycobactin T (R=8 carbon, final carbon is carboxyl group) [cytosol]
   Genes: k79_105_56 and k79_18_4

4. CMCBTFU
   Iron(III) chelated carboxymycobactin T (R=8 carbon, final carbon is carboxyl group) -> Carboxymycobactin T (R=8 carbon, final carbon is carboxyl group) + Iron (Fe3+) + H+  (cytosol)
   Genes: k79_105_56 and k79_18_4

Subsystem: Redox Metabolism